Valine, leucine, and isoleucine metabolism in Ethanoligenens harbinense YUAN 3
Subsystem of EMBL GEMs Ethanoligenens harbinense YUAN 3, a genome-scale metabolic model of Ethanoligenens harbinense YUAN 3. It holds 15 reactions and 13 genes.
The model file names no subsystems; reactions are grouped by the subsystem or pathway that their identifiers have in BiGG, VMH, KEGG or MetaCyc, so a group may be only a fragment of its pathway.

1. Acetolactate synthase, EC 2.2.1.6
   H+ + 2 Pyruvate -> (S)-2-Acetolactate + CO2  (cytosol)
   Genes: WP_013484149.1 or WP_013484852.1 or (WP_013484150.1 and WP_013484852.1)

2. Ketol-acid reductoisomerase (2,3-dihydroxy-3-methylbutanoate), EC 1.1.1.86
   (R)-2,3-Dihydroxy-3-methylbutanoate + NADP+ <-> (S)-2-Acetolactate + H+ + NADPH  (cytosol)
   Genes: WP_013484151.1

3. Dihydroxy-acid dehydratase (2,3-dihydroxy-3-methylbutanoate), EC 4.2.1.9
   (R)-2,3-Dihydroxy-3-methylbutanoate -> 3-Methyl-2-oxobutanoate + H2O  (cytosol)
   Genes: WP_013484121.1

4. 2-isopropylmalate synthase, EC 2.3.3.13
   3-Methyl-2-oxobutanoate + Acetyl-CoA + H2O -> 3-Carboxy-3-hydroxy-4-methylpentanoate + CoA + H+  (cytosol)
   Genes: WP_013484851.1 or WP_013484886.1 or WP_013486444.1

5. 2-isopropylmalate hydratase, EC 4.2.1.33
   2-Isopropylmaleate + H2O <-> 3-Carboxy-3-hydroxy-4-methylpentanoate  (cytosol)
   Genes: WP_013484849.1 and WP_013484850.1

6. Valine transaminase, EC 2.6.1.6
   2-Oxoglutarate + L-Valine <-> 3-Methyl-2-oxobutanoate + L-Glutamate  (cytosol)
   Genes: WP_013484648.1

7. Isoleucine transaminase, EC 2.6.1.42
   2-Oxoglutarate + L-Isoleucine <-> (S)-3-Methyl-2-oxopentanoate + L-Glutamate  (cytosol)
   Genes: WP_013484648.1

8. Leucine transaminase, EC 2.6.1.67
   2-Oxoglutarate + L-Leucine <-> 4-Methyl-2-oxopentanoate + L-Glutamate  (cytosol)
   Genes: WP_013484648.1

9. 3-isopropylmalate dehydrogenase, EC 1.1.1.85
   3-Carboxy-2-hydroxy-4-methylpentanoate + NAD+ -> 3-Carboxy-4-methyl-2-oxopentanoate + H+ + NADH  (cytosol)
   Genes: WP_013484848.1

10. 2-Oxo-4-methyl-3-carboxypentanoate decarboxylation, EC 1.1.1.85
   3-Carboxy-4-methyl-2-oxopentanoate + H+ -> 4-Methyl-2-oxopentanoate + CO2  (cytosol)
   Genes: none (spontaneous)

11. 3-isopropylmalate dehydratase, EC 4.2.1.33
   3-Carboxy-2-hydroxy-4-methylpentanoate <-> 2-Isopropylmaleate + H2O  (cytosol)
   Genes: WP_013484849.1 and WP_013484850.1

12. L-threonine deaminase, EC 4.3.1.19
   L-Threonine -> 2-Oxobutanoate + Ammonium  (cytosol)
   Genes: WP_013486104.1

13. 2-aceto-2-hydroxybutanoate synthase, EC 2.2.1.6
   2-Oxobutanoate + H+ + Pyruvate -> (S)-2-Aceto-2-hydroxybutanoate + CO2  (cytosol)
   Genes: WP_013484150.1 and WP_013484852.1

14. Ketol-acid reductoisomerase (2-Acetolactate), EC 1.1.1.86
   (S)-2-Aceto-2-hydroxybutanoate + H+ + NADPH <-> (R)-2,3-Dihydroxy-3-methylpentanoate + NADP+  (cytosol)
   Genes: WP_013484151.1

15. Dihydroxy-acid dehydratase (2,3-dihydroxy-3-methylpentanoate), EC 4.2.1.9
   (R)-2,3-Dihydroxy-3-methylpentanoate -> (S)-3-Methyl-2-oxopentanoate + H2O  (cytosol)
   Genes: WP_013484121.1